# Fatty acid biosynthesis - Listeria ivanovii subsp. londoniensis WSLC 30167
KEGG pathway lia00061
Organism: Listeria ivanovii subsp. londoniensis WSLC 30167 (Prokaryotes > Bacteria > Bacilli > Listeria)
The steps and any description are KEGG's general ones. This genome's genes are matched to them by orthology.
Class: Metabolism > Lipid metabolism

Fatty acid biosynthesis, elongation (module M00083, complete in this genome):
(1) Acetyl-[acyl-carrier protein] + Malonyl-[acyl-carrier protein] => Acetoacetyl-[acp]. Acetyl-[acyl-carrier protein] + Malonyl-[acyl-carrier protein] <=> Acetoacetyl-[acp] + CO2 + Acyl-carrier protein (R04355, EC 2.3.1.179). Catalysed by 3-oxoacyl-[acyl-carrier-protein] synthase II: JL58_11675.
(2) Acetoacetyl-[acp] <=> (3R)-3-Hydroxybutanoyl-[acyl-carrier protein]. (3R)-3-Hydroxybutanoyl-[acyl-carrier protein] + NADP+ <=> Acetoacetyl-[acp] + NADPH + H+ (R04533, EC 1.1.1.100). Catalysed by 3-oxoacyl-[acyl-carrier protein] reductase: JL58_02170, fabG (JL58_07235), JL58_09620.
(3) (3R)-3-Hydroxybutanoyl-[acyl-carrier protein] <=> But-2-enoyl-[acyl-carrier protein]. (3R)-3-Hydroxybutanoyl-[acyl-carrier protein] <=> But-2-enoyl-[acyl-carrier protein] + H2O (R04428, EC 4.2.1.59). Catalysed by 3-hydroxyacyl-[acyl-carrier-protein] dehydratase: JL58_13035.
(4) But-2-enoyl-[acyl-carrier protein] <=> Butyryl-[acp]. Butyryl-[acp] + NAD+ <=> But-2-enoyl-[acyl-carrier protein] + NADH + H+ (R04429, EC 1.3.1.9). Catalysed by enoyl-[acyl-carrier protein] reductase I: JL58_05115; enoyl-[acyl-carrier protein] reductase II: JL58_04245. Alternatively: Butyryl-[acp] + NADP+ <=> But-2-enoyl-[acyl-carrier protein] + NADPH + H+ (R04430, EC 1.3.1.10, 1.3.1.104). Catalysed by enoyl-[acyl-carrier protein] reductase I: JL58_05115; enoyl-[acyl-carrier protein] reductase III: JL58_08955.
(5) Butyryl-[acp] + Malonyl-[acyl-carrier protein] => 3-Oxohexanoyl-[acp]. Butyryl-[acp] + Malonyl-[acyl-carrier protein] <=> 3-Oxohexanoyl-[acp] + CO2 + Acyl-carrier protein (R04952, EC 2.3.1.179). Catalysed by 3-oxoacyl-[acyl-carrier-protein] synthase II: JL58_11675.
(6) 3-Oxohexanoyl-[acp] <=> (3R)-3-Hydroxyhexanoyl-[acyl-carrier protein]. (3R)-3-Hydroxyhexanoyl-[acyl-carrier protein] + NADP+ <=> 3-Oxohexanoyl-[acp] + NADPH + H+ (R04953, EC 1.1.1.100). Catalysed by 3-oxoacyl-[acyl-carrier protein] reductase: JL58_02170, fabG, JL58_09620.
(7) (3R)-3-Hydroxyhexanoyl-[acyl-carrier protein] <=> trans-Hex-2-enoyl-[acp]. (3R)-3-Hydroxyhexanoyl-[acyl-carrier protein] <=> trans-Hex-2-enoyl-[acp] + H2O (R04954, EC 4.2.1.59). Catalysed by 3-hydroxyacyl-[acyl-carrier-protein] dehydratase: JL58_13035.
(8) trans-Hex-2-enoyl-[acp] <=> Hexanoyl-[acp]. Hexanoyl-[acp] + NAD+ <=> trans-Hex-2-enoyl-[acp] + NADH + H+ (R04955, EC 1.3.1.9). Catalysed by enoyl-[acyl-carrier protein] reductase I: JL58_05115; enoyl-[acyl-carrier protein] reductase II: JL58_04245. Alternatively: Hexanoyl-[acp] + NADP+ <=> trans-Hex-2-enoyl-[acp] + NADPH + H+ (R04956, EC 1.3.1.10, 1.3.1.104). Catalysed by enoyl-[acyl-carrier protein] reductase I: JL58_05115; enoyl-[acyl-carrier protein] reductase III: JL58_08955.
(9) Hexanoyl-[acp] + Malonyl-[acyl-carrier protein] => 3-Oxooctanoyl-[acp]. Hexanoyl-[acp] + Malonyl-[acyl-carrier protein] <=> 3-Oxooctanoyl-[acp] + CO2 + Acyl-carrier protein (R04957, EC 2.3.1.179). Catalysed by 3-oxoacyl-[acyl-carrier-protein] synthase II: JL58_11675.
(10) 3-Oxooctanoyl-[acp] <=> (3R)-3-Hydroxyoctanoyl-[acyl-carrier protein]. (3R)-3-Hydroxyoctanoyl-[acyl-carrier protein] + NADP+ <=> 3-Oxooctanoyl-[acp] + NADPH + H+ (R04536, EC 1.1.1.100). Catalysed by 3-oxoacyl-[acyl-carrier protein] reductase: JL58_02170, fabG, JL58_09620.
(11) (3R)-3-Hydroxyoctanoyl-[acyl-carrier protein] <=> trans-Oct-2-enoyl-[acp]. (3R)-3-Hydroxyoctanoyl-[acyl-carrier protein] <=> trans-Oct-2-enoyl-[acp] + H2O (R04537, EC 4.2.1.59). Catalysed by 3-hydroxyacyl-[acyl-carrier-protein] dehydratase: JL58_13035.
(12) trans-Oct-2-enoyl-[acp] <=> Octanoyl-[acp]. Octanoyl-[acp] + NAD+ <=> trans-Oct-2-enoyl-[acp] + NADH + H+ (R04958, EC 1.3.1.9). Catalysed by enoyl-[acyl-carrier protein] reductase I: JL58_05115; enoyl-[acyl-carrier protein] reductase II: JL58_04245. Alternatively: Octanoyl-[acp] + NADP+ <=> trans-Oct-2-enoyl-[acp] + NADPH + H+ (R04959, EC 1.3.1.10, 1.3.1.104). Catalysed by enoyl-[acyl-carrier protein] reductase I: JL58_05115; enoyl-[acyl-carrier protein] reductase III: JL58_08955.
(13) Octanoyl-[acp] + Malonyl-[acyl-carrier protein] => 3-Oxodecanoyl-[acp]. Octanoyl-[acp] + Malonyl-[acyl-carrier protein] <=> 3-Oxodecanoyl-[acp] + CO2 + Acyl-carrier protein (R04960, EC 2.3.1.179). Catalysed by 3-oxoacyl-[acyl-carrier-protein] synthase II: JL58_11675.
(14) 3-Oxodecanoyl-[acp] <=> (3R)-3-Hydroxydecanoyl-[acyl-carrier protein]. (3R)-3-Hydroxydecanoyl-[acyl-carrier protein] + NADP+ <=> 3-Oxodecanoyl-[acp] + NADPH (R04534, EC 1.1.1.100). Catalysed by 3-oxoacyl-[acyl-carrier protein] reductase: JL58_02170, fabG, JL58_09620.
(15) (3R)-3-Hydroxydecanoyl-[acyl-carrier protein] <=> trans-Dec-2-enoyl-[acp]. (3R)-3-Hydroxydecanoyl-[acyl-carrier protein] <=> trans-Dec-2-enoyl-[acp] + H2O (R04535, EC 4.2.1.59). Catalysed by 3-hydroxyacyl-[acyl-carrier-protein] dehydratase: JL58_13035.
(16) trans-Dec-2-enoyl-[acp] <=> Decanoyl-[acp]. Decanoyl-[acp] + NAD+ <=> trans-Dec-2-enoyl-[acp] + NADH + H+ (R04961, EC 1.3.1.9). Catalysed by enoyl-[acyl-carrier protein] reductase I: JL58_05115; enoyl-[acyl-carrier protein] reductase II: JL58_04245. Alternatively: Decanoyl-[acp] + NADP+ <=> trans-Dec-2-enoyl-[acp] + NADPH + H+ (R04962, EC 1.3.1.10, 1.3.1.104). Catalysed by enoyl-[acyl-carrier protein] reductase I: JL58_05115; enoyl-[acyl-carrier protein] reductase III: JL58_08955.
(17) Decanoyl-[acp] + Malonyl-[acyl-carrier protein] => 3-Oxododecanoyl-[acp]. Decanoyl-[acp] + Malonyl-[acyl-carrier protein] <=> 3-Oxododecanoyl-[acp] + CO2 + Acyl-carrier protein (R04963, EC 2.3.1.179). Catalysed by 3-oxoacyl-[acyl-carrier-protein] synthase II: JL58_11675.
(18) 3-Oxododecanoyl-[acp] <=> (3R)-3-Hydroxydodecanoyl-[acyl-carrier protein]. (3R)-3-Hydroxydodecanoyl-[acyl-carrier protein] + NADP+ <=> 3-Oxododecanoyl-[acp] + NADPH + H+ (R04964, EC 1.1.1.100). Catalysed by 3-oxoacyl-[acyl-carrier protein] reductase: JL58_02170, fabG, JL58_09620.
(19) (3R)-3-Hydroxydodecanoyl-[acyl-carrier protein] <=> trans-Dodec-2-enoyl-[acp]. (3R)-3-Hydroxydodecanoyl-[acyl-carrier protein] <=> trans-Dodec-2-enoyl-[acp] + H2O (R04965, EC 4.2.1.59). Catalysed by 3-hydroxyacyl-[acyl-carrier-protein] dehydratase: JL58_13035.
(20) trans-Dodec-2-enoyl-[acp] <=> Dodecanoyl-[acyl-carrier protein]. Dodecanoyl-[acyl-carrier protein] + NAD+ <=> trans-Dodec-2-enoyl-[acp] + NADH + H+ (R04724, EC 1.3.1.9). Catalysed by enoyl-[acyl-carrier protein] reductase I: JL58_05115; enoyl-[acyl-carrier protein] reductase II: JL58_04245. Alternatively: Dodecanoyl-[acyl-carrier protein] + NADP+ <=> trans-Dodec-2-enoyl-[acp] + NADPH + H+ (R04725, EC 1.3.1.10, 1.3.1.104). Catalysed by enoyl-[acyl-carrier protein] reductase I: JL58_05115; enoyl-[acyl-carrier protein] reductase III: JL58_08955.
(21) Dodecanoyl-[acyl-carrier protein] + Malonyl-[acyl-carrier protein] => 3-Oxotetradecanoyl-[acp]. Dodecanoyl-[acyl-carrier protein] + Malonyl-[acyl-carrier protein] <=> 3-Oxotetradecanoyl-[acp] + CO2 + Acyl-carrier protein (R04726, EC 2.3.1.179). Catalysed by 3-oxoacyl-[acyl-carrier-protein] synthase II: JL58_11675.
(22) 3-Oxotetradecanoyl-[acp] <=> (3R)-3-Hydroxytetradecanoyl-[acyl-carrier protein]. (3R)-3-Hydroxytetradecanoyl-[acyl-carrier protein] + NADP+ <=> 3-Oxotetradecanoyl-[acp] + NADPH + H+ (R04566, EC 1.1.1.100). Catalysed by 3-oxoacyl-[acyl-carrier protein] reductase: JL58_02170, fabG, JL58_09620.
(23) (3R)-3-Hydroxytetradecanoyl-[acyl-carrier protein] <=> trans-Tetradec-2-enoyl-[acp]. (3R)-3-Hydroxytetradecanoyl-[acyl-carrier protein] <=> trans-Tetradec-2-enoyl-[acp] + H2O (R04568, EC 4.2.1.59). Catalysed by 3-hydroxyacyl-[acyl-carrier-protein] dehydratase: JL58_13035.
(24) trans-Tetradec-2-enoyl-[acp] <=> Tetradecanoyl-[acp]. Tetradecanoyl-[acp] + NAD+ <=> trans-Tetradec-2-enoyl-[acp] + NADH + H+ (R04966, EC 1.3.1.9). Catalysed by enoyl-[acyl-carrier protein] reductase I: JL58_05115; enoyl-[acyl-carrier protein] reductase II: JL58_04245. Alternatively: Tetradecanoyl-[acp] + NADP+ <=> trans-Tetradec-2-enoyl-[acp] + NADPH + H+ (R04967, EC 1.3.1.10, 1.3.1.104). Catalysed by enoyl-[acyl-carrier protein] reductase I: JL58_05115; enoyl-[acyl-carrier protein] reductase III: JL58_08955.
(25) Tetradecanoyl-[acp] + Malonyl-[acyl-carrier protein] => 3-Oxohexadecanoyl-[acp]. Tetradecanoyl-[acp] + Malonyl-[acyl-carrier protein] <=> 3-Oxohexadecanoyl-[acp] + CO2 + Acyl-carrier protein (R04968, EC 2.3.1.179). Catalysed by 3-oxoacyl-[acyl-carrier-protein] synthase II: JL58_11675.
(26) 3-Oxohexadecanoyl-[acp] <=> (3R)-3-Hydroxypalmitoyl-[acyl-carrier protein]. (3R)-3-Hydroxypalmitoyl-[acyl-carrier protein] + NADP+ <=> 3-Oxohexadecanoyl-[acp] + NADPH + H+ (R04543, EC 1.1.1.100). Catalysed by 3-oxoacyl-[acyl-carrier protein] reductase: JL58_02170, fabG, JL58_09620.
(27) (3R)-3-Hydroxypalmitoyl-[acyl-carrier protein] <=> trans-Hexadec-2-enoyl-[acp]. (3R)-3-Hydroxypalmitoyl-[acyl-carrier protein] <=> trans-Hexadec-2-enoyl-[acp] + H2O (R04544, EC 4.2.1.59). Catalysed by 3-hydroxyacyl-[acyl-carrier-protein] dehydratase: JL58_13035.
(28) trans-Hexadec-2-enoyl-[acp] <=> Hexadecanoyl-[acp]. Hexadecanoyl-[acp] + NAD+ <=> trans-Hexadec-2-enoyl-[acp] + NADH + H+ (R04969, EC 1.3.1.9). Catalysed by enoyl-[acyl-carrier protein] reductase I: JL58_05115; enoyl-[acyl-carrier protein] reductase II: JL58_04245. Alternatively: Hexadecanoyl-[acp] + NADP+ <=> trans-Hexadec-2-enoyl-[acp] + NADPH + H+ (R04970, EC 1.3.1.10, 1.3.1.104). Catalysed by enoyl-[acyl-carrier protein] reductase I: JL58_05115; enoyl-[acyl-carrier protein] reductase III: JL58_08955.

Fatty acid biosynthesis, initiation (module M00082, complete in this genome):
(1) Acetyl-CoA <=> Malonyl-CoA. ATP + Acetyl-CoA + HCO3- <=> ADP + Orthophosphate + Malonyl-CoA (R00742, EC 6.4.1.2). Catalysed by acetyl-CoA carboxylase, biotin carboxylase subunit: JL58_07050; acetyl-CoA carboxylase carboxyl transferase subunit alpha: JL58_08235; acetyl-CoA carboxylase carboxyl transferase subunit beta: JL58_08240; acetyl-CoA carboxylase biotin carboxyl carrier protein: JL58_07045.
(2) Malonyl-CoA => Malonyl-[acyl-carrier protein]. Malonyl-CoA + Acyl-carrier protein <=> CoA + Malonyl-[acyl-carrier protein] (R01626, EC 2.3.1.39). Catalysed by [acyl-carrier-protein] S-malonyltransferase: JL58_09625.
(3) From the substrate of step 1: Acetyl-CoA => Acetyl-[acyl-carrier protein]. Reaction R01624. No gene is listed for this step.
(4) Acetyl-[acyl-carrier protein] + Malonyl-[acyl-carrier protein] => Acetoacetyl-[acp]. Reaction R04355 (JL58_11675), as in step 1 of module M00083.
- Alternative to steps 3-4: Acetyl-CoA + Malonyl-[acyl-carrier protein] => Acetoacetyl-[acp]. Acetyl-CoA + Malonyl-[acyl-carrier protein] <=> Acetoacetyl-[acp] + CoA + CO2 (R10707, EC 2.3.1.180). Catalysed by 3-oxoacyl-[acyl-carrier-protein] synthase III: JL58_11680.

Further reactions:
- Acyl-[acyl-carrier protein] + Malonyl-[acyl-carrier protein] => 3-Oxoacyl-[acyl-carrier protein]. Acyl-[acyl-carrier protein] + Malonyl-[acyl-carrier protein] <=> 3-Oxoacyl-[acyl-carrier protein] + CO2 + Acyl-carrier protein (R02768, EC 2.3.1.179). Catalysed by 3-oxoacyl-[acyl-carrier-protein] synthase II: JL58_11675.
- 3-Oxoacyl-[acyl-carrier protein] <=> (3R)-3-Hydroxyacyl-[acyl-carrier protein]. (3R)-3-Hydroxyacyl-[acyl-carrier protein] + NADP+ <=> 3-Oxoacyl-[acyl-carrier protein] + NADPH + H+ (R02767, EC 1.1.1.100). Catalysed by 3-oxoacyl-[acyl-carrier protein] reductase: JL58_02170, fabG, JL58_09620.
- (3R)-3-Hydroxyacyl-[acyl-carrier protein] <=> trans-2,3-Dehydroacyl-[acyl-carrier protein]. (3R)-3-Hydroxyacyl-[acyl-carrier protein] <=> trans-2,3-Dehydroacyl-[acyl-carrier protein] + H2O (R10208, EC 4.2.1.59). Catalysed by 3-hydroxyacyl-[acyl-carrier-protein] dehydratase: JL58_13035.
- trans-2,3-Dehydroacyl-[acyl-carrier protein] <=> Acyl-[acyl-carrier protein]. Acyl-[acyl-carrier protein] + NAD+ <=> trans-2,3-Dehydroacyl-[acyl-carrier protein] + NADH + H+ (R01403, EC 1.3.1.9). Catalysed by enoyl-[acyl-carrier protein] reductase I: JL58_05115; enoyl-[acyl-carrier protein] reductase II: JL58_04245.
- trans-2,3-Dehydroacyl-[acyl-carrier protein] <=> Acyl-[acyl-carrier protein]. Acyl-[acyl-carrier protein] + NADP+ <=> trans-2,3-Dehydroacyl-[acyl-carrier protein] + NADPH + H+ (R01404, EC 1.3.1.10, 1.3.1.104). Catalysed by enoyl-[acyl-carrier protein] reductase I: JL58_05115; enoyl-[acyl-carrier protein] reductase III: JL58_08955.
- Hexadecanoyl-[acp] + Malonyl-[acyl-carrier protein] => 3-Oxostearoyl-[acp]. Hexadecanoyl-[acp] + Malonyl-[acyl-carrier protein] <=> 3-Oxostearoyl-[acp] + Acyl-carrier protein + CO2 (R07762, EC 2.3.1.179). Catalysed by 3-oxoacyl-[acyl-carrier-protein] synthase II: JL58_11675.
- 3-Oxostearoyl-[acp] <=> (3R)-3-Hydroxyoctadecanoyl-[acyl-carrier protein]. 3-Oxostearoyl-[acp] + NADPH + H+ <=> (3R)-3-Hydroxyoctadecanoyl-[acyl-carrier protein] + NADP+ (R07763, EC 1.1.1.100). Catalysed by 3-oxoacyl-[acyl-carrier protein] reductase: JL58_02170, fabG, JL58_09620.
- (3R)-3-Hydroxyoctadecanoyl-[acyl-carrier protein] <=> (2E)-Octadecenoyl-[acp]. (3R)-3-Hydroxyoctadecanoyl-[acyl-carrier protein] <=> (2E)-Octadecenoyl-[acp] + H2O (R07764, EC 2.3.1.-, 4.2.1.-). Catalysed by 3-hydroxyacyl-[acyl-carrier-protein] dehydratase: JL58_13035.
- (2E)-Octadecenoyl-[acp] <=> Octadecanoyl-[acyl-carrier protein]. (2E)-Octadecenoyl-[acp] + NADH + H+ <=> Octadecanoyl-[acyl-carrier protein] + NAD+ (R07765, EC 1.3.1.9). Catalysed by enoyl-[acyl-carrier protein] reductase I: JL58_05115; enoyl-[acyl-carrier protein] reductase II: JL58_04245.

Other genes on the map:
- JL58_09615: acyl carrier protein [K02078]

Modules complete in this genome:
- Fatty acid biosynthesis, initiation (M00082)
- Fatty acid biosynthesis, elongation (M00083)
